Propanoate metabolism in Toxoplasma gondii ME49
Subsystem of model_Tgondii_diamond (BioSystemsUM/merlinv4_paper), a genome-scale metabolic model of Toxoplasma gondii ME49. It holds 14 reactions and 19 genes.

- 2-Oxobutanoate + Thiamin diphosphate <=> 2-(alpha-Hydroxypropyl)thiamine diphosphate + CO2 in the inside. 2-Oxobutanoate + Thiamin diphosphate <=> 2-(alpha-Hydroxypropyl)thiamine diphosphate + CO2 (EC 1.2.4.4), encoded by TGME49_314400 or TGME49_239490 or TGME49_292100.
- 2-Methylcitrate <=> H2O + (Z)-But-2-ene-1,2,3-tricarboxylate in the inside. 2-Methylcitrate <=> (Z)-But-2-ene-1,2,3-tricarboxylate + H2O (EC 4.2.1.79), encoded by TGME49_213680.
- NADP+ + 3-Oxopropanoate + CoA <=> H+ + NADPH + CO2 + Acetyl-CoA in the inside. 3-Oxopropanoate + CoA + NADP+ <=> Acetyl-CoA + CO2 + NADPH + H+ (EC 1.2.1.18), encoded by TGME49_311370.
- ATP + HCO3- + Acetyl-CoA <=> ADP + Malonyl-CoA + Orthophosphate in the inside. ATP + Acetyl-CoA + HCO3- <=> ADP + Orthophosphate + Malonyl-CoA (EC 6.4.1.2), encoded by ACC2 [TGME49_218560] or ACC1 [TGME49_221320].
- NAD+ + 3-Oxopropanoate + CoA <=> H+ + NADH + CO2 + Acetyl-CoA in the inside. 3-Oxopropanoate + CoA + NAD+ <=> Acetyl-CoA + CO2 + NADH + H+ (EC 1.2.1.27, 1.2.1.18), encoded by TGME49_311370 or TGME49_311370.
- 2 Acetyl-CoA <=> Acetoacetyl-CoA + CoA in the inside. 2 Acetyl-CoA <=> CoA + Acetoacetyl-CoA (EC 2.3.1.9, 2.3.1.16), encoded by TGME49_273740 or TGME49_301120.
- 2-Methylcitrate + CoA <=> H2O + Propanoyl-CoA + Oxaloacetate in the inside. 2-Methylcitrate + CoA <=> Propanoyl-CoA + Oxaloacetate + H2O (EC 2.3.3.5), encoded by TGME49_263130.
- Oxygen + Propanoyl-CoA <=> Propenoyl-CoA + Hydrogen peroxide in the inside. Propanoyl-CoA + Oxygen <=> Propenoyl-CoA + Hydrogen peroxide (EC 1.3.3.6), encoded by TGME49_247500 or TGME49_315480.
- 3-Hydroxypropionyl-CoA <=> H2O + Propenoyl-CoA in the inside. 3-Hydroxypropionyl-CoA <=> Propenoyl-CoA + H2O (EC 4.2.1.116, 4.2.1.17), encoded by TGME49_317705.
- NAD+ + (S)-Methylmalonate semialdehyde + CoA <=> H+ + Propanoyl-CoA + NADH + CO2 in the inside. (S)-Methylmalonate semialdehyde + CoA + NAD+ <=> Propanoyl-CoA + CO2 + NADH + H+ (EC 1.2.1.27), encoded by TGME49_311370.
- Propionyladenylate + CoA <=> AMP + Propanoyl-CoA in the inside. Propionyladenylate + CoA <=> AMP + Propanoyl-CoA (EC 6.2.1.1, 6.2.1.17), encoded by TGME49_266640 or TGME49_232580 or TGME49_232580.
- ATP + Propanoate <=> Diphosphate + Propionyladenylate in the inside. ATP + Propanoate <=> Diphosphate + Propionyladenylate (EC 6.2.1.1, 6.2.1.17), encoded by TGME49_232580 or TGME49_232580 or TGME49_266640.
- ATP + Succinate + CoA <=> ADP + Orthophosphate + Succinyl-CoA in the inside. ATP + Succinate + CoA <=> ADP + Orthophosphate + Succinyl-CoA (EC 6.2.1.5), encoded by TGME49_309752 and SCSA [TGME49_290600].
- 3-Hydroxypropanoate + CoA <=> H2O + 3-Hydroxypropionyl-CoA in the inside. 3-Hydroxypropanoate + CoA <=> 3-Hydroxypropionyl-CoA + H2O (EC 3.1.2.4), encoded by TGME49_294190 or TGME49_224090.

Genes: TGME49_247500, TGME49_315480, ACC2, ACC1, TGME49_314400, TGME49_239490, TGME49_292100, TGME49_317705, TGME49_213680, TGME49_311370, TGME49_263130, TGME49_232580, TGME49_266640, TGME49_309752, SCSA, TGME49_294190, TGME49_224090, TGME49_273740, TGME49_301120